Biosynthesis of cofactors - Pseudomonas alloputida (part 2 of 2)
KEGG pathway pald01240
Organism: Pseudomonas alloputida (Prokaryotes > Bacteria > other Gammaproteobacteria > Pseudomonas)
Derived from the reference map by orthology, which does not show that the pathway is active here.

[Cobalamin biosynthesis, anaerobic, uroporphyrinogen III => sirohydrochlorin => cobyrinate a,c-diamide (module M00924, partly present)]
7. Cobalt-precorrin 5A => Cobalt-precorrin 5B. Cobalt-precorrin 5A + H2O <=> Cobalt-precorrin 5B + Acetaldehyde (R07772, EC 3.7.1.12). Catalysed by cobalt-precorrin 5A hydrolase: LU682_012970; cobalt-precorrin 5A hydrolase / cobalt-factor III methyltransferase / precorrin-3B C17-methyltransferase: cobJ.
8. Cobalt-precorrin 5B => Cobalt-precorrin 6. Cobalt-precorrin 5B + S-Adenosyl-L-methionine <=> Cobalt-precorrin 6 + S-Adenosyl-L-homocysteine (R07773, EC 2.1.1.195). Catalysed by cobalt-precorrin-5B (C1)-methyltransferase: LU682_026355.
9. Cobalt-precorrin 6 => Cobalt-dihydro-precorrin 6. Cobalt-precorrin 6 + NADH + H+ <=> Cobalt-dihydro-precorrin 6 + NAD+ (R05812, EC 1.3.1.106). Catalysed by precorrin-6A/cobalt-precorrin-6A reductase: LU682_026360.
10. Cobalt-dihydro-precorrin 6 => Cobalt-precorrin 7. Cobalt-dihydro-precorrin 6 + S-Adenosyl-L-methionine <=> Cobalt-precorrin 7 + S-Adenosyl-L-homocysteine + CO2 (R07774, EC 2.1.1.196). Catalysed by precorrin-6B C5,15-methyltransferase / cobalt-precorrin-6B C5,C15-methyltransferase: LU682_026350.
11. Cobalt-precorrin 7 => Cobalt-precorrin 8. Cobalt-precorrin 7 + S-Adenosyl-L-methionine <=> Cobalt-precorrin 8 + S-Adenosyl-L-homocysteine (R07775, EC 2.1.1.289). Catalysed by precorrin-6B C5,15-methyltransferase / cobalt-precorrin-6B C5,C15-methyltransferase: LU682_026350.
12. Cobalt-precorrin 8 <=> Cobyrinate (R05814, EC 5.4.99.60). Catalysed by precorrin-8X/cobalt-precorrin-8 methylmutase: LU682_026340.
13. Cobyrinate => Cob(II)yrinate a,c diamide. Cobyrinate + 2 L-Glutamine + 2 ATP + 2 H2O <=> Cob(II)yrinate a,c diamide + 2 L-Glutamate + 2 ADP + 2 Orthophosphate (R05815, EC 6.3.5.11). Catalysed by cobyrinic acid a,c-diamide synthase: LU682_022805.

[Cobalamin biosynthesis, aerobic, uroporphyrinogen III => precorrin 2 => cobyrinate a,c-diamide (module M00925, partly present)]
1. Uroporphyrinogen III => Precorrin 2. Reaction R03194 (cysG, cobA, LU682_000785), as in step 6 of module M00846.
2. Precorrin 2 => Precorrin 3A. S-Adenosyl-L-methionine + Precorrin 2 <=> S-Adenosyl-L-homocysteine + Precorrin 3A + H+ (R03948, EC 2.1.1.130). Catalysed by precorrin-2/cobalt-factor-2 C20-methyltransferase: LU682_026335.
3. Precorrin 3A => Precorrin 3B. Precorrin 3A + Oxygen + NADH + H+ <=> Precorrin 3B + NAD+ + H2O (R05217, EC 1.14.13.83). Catalysed by precorrin-3B synthase: cobG (LU682_026345).
4. Precorrin 3B => Precorrin 4. S-Adenosyl-L-methionine + Precorrin 3B <=> S-Adenosyl-L-homocysteine + Precorrin 4 (R05180, EC 2.1.1.131). Catalysed by cobalt-precorrin 5A hydrolase / cobalt-factor III methyltransferase / precorrin-3B C17-methyltransferase: cobJ.
5. Precorrin 4 => Precorrin 5. S-Adenosyl-L-methionine + Precorrin 4 <=> S-Adenosyl-L-homocysteine + Precorrin 5 (R05181, EC 2.1.1.133). Catalysed by precorrin-4/cobalt-precorrin-4 C11-methyltransferase: cobM.
6. Precorrin 5 => Precorrin 6X. Precorrin 6X + Acetate + S-Adenosyl-L-homocysteine <=> Precorrin 5 + S-Adenosyl-L-methionine + H2O (R05219, EC 2.1.1.152). Catalysed by precorrin-6A synthase: cobF (LU682_011370).
7. Precorrin 6X => Precorrin 6Y. Precorrin 6Y + NADP+ <=> Precorrin 6X + NADPH + H+ (R05150, EC 1.3.1.54). Catalysed by precorrin-6A/cobalt-precorrin-6A reductase: LU682_026360.
8. Precorrin 6Y => Precorrin 8X. 2 S-Adenosyl-L-methionine + Precorrin 6Y <=> 2 S-Adenosyl-L-homocysteine + Precorrin 8X + CO2 (R05149, EC 2.1.1.132). Catalysed by precorrin-6B C5,15-methyltransferase / cobalt-precorrin-6B C5,C15-methyltransferase: LU682_026350.
9. Precorrin 8X <=> Hydrogenobyrinate (R05177, EC 5.4.99.61). Catalysed by precorrin-8X/cobalt-precorrin-8 methylmutase: LU682_026340.
10. Hydrogenobyrinate => Hydrogenobyrinate a,c diamide. Hydrogenobyrinate + 2 L-Glutamine + 2 ATP + 2 H2O <=> Hydrogenobyrinate a,c diamide + 2 Orthophosphate + 2 L-Glutamate + 2 ADP (R05224, EC 6.3.5.9). Catalysed by cobyrinic acid a,c-diamide synthase: LU682_022805.
11. Hydrogenobyrinate a,c diamide => Cob(II)yrinate a,c diamide. Hydrogenobyrinate a,c diamide + Cobalt ion + ATP + H2O <=> Cob(II)yrinate a,c diamide + Orthophosphate + ADP + H+ (R05227, EC 6.6.1.2). Catalysed by cobaltochelatase CobN: cobN (LU682_012480).

[Pimeloyl-ACP biosynthesis, BioC-BioH pathway, malonyl-ACP => pimeloyl-ACP (module M00572, partly present)]
1. Malonyl-[acyl-carrier protein] => Malonyl-[acp] methyl ester. S-Adenosyl-L-methionine + Malonyl-[acyl-carrier protein] <=> S-Adenosyl-L-homocysteine + Malonyl-[acp] methyl ester (R09543, EC 2.1.1.197). Catalysed by malonyl-CoA O-methyltransferase: bioC (LU682_001765).
2. Malonyl-[acp] methyl ester => 3-Ketoglutaryl-[acp] methyl ester. Malonyl-[acp] methyl ester + Malonyl-[acyl-carrier protein] <=> 3-Ketoglutaryl-[acp] methyl ester + CO2 + Acyl-carrier protein (R10115, EC 2.3.1.179, 2.3.1.41). Catalysed by 3-oxoacyl-[acyl-carrier-protein] synthase I: LU682_002815, fabB (LU682_009235); 3-oxoacyl-[acyl-carrier-protein] synthase II: fabF (LU682_013490), fabF (LU682_021250).
3. 3-Ketoglutaryl-[acp] methyl ester => 3-Hydroxyglutaryl-[acp] methyl ester. 3-Ketoglutaryl-[acp] methyl ester + NADPH + H+ <=> 3-Hydroxyglutaryl-[acp] methyl ester + NADP+ (R10116, EC 1.1.1.100). Catalysed by 3-oxoacyl-[acyl-carrier protein] reductase: LU682_003080, LU682_016715, LU682_017930, fabG (LU682_021260), LU682_021610.
4. 3-Hydroxyglutaryl-[acp] methyl ester => Enoylglutaryl-[acp] methyl ester. 3-Hydroxyglutaryl-[acp] methyl ester <=> Enoylglutaryl-[acp] methyl ester + H2O (R10117, EC 4.2.1.59). Catalysed by 3-hydroxyacyl-[acyl-carrier-protein] dehydratase: fabZ (LU682_023145).
5. Enoylglutaryl-[acp] methyl ester => Glutaryl-[acp] methyl ester. Reaction R10118. No gene is listed for this step.
6. Glutaryl-[acp] methyl ester => 3-Ketopimeloyl-[acp] methyl ester. Glutaryl-[acp] methyl ester + Malonyl-[acyl-carrier protein] <=> 3-Ketopimeloyl-[acp] methyl ester + CO2 + Acyl-carrier protein (R10119, EC 2.3.1.179, 2.3.1.41). Catalysed by 3-oxoacyl-[acyl-carrier-protein] synthase I: LU682_002815, fabB; 3-oxoacyl-[acyl-carrier-protein] synthase II: fabF.
7. 3-Ketopimeloyl-[acp] methyl ester => 3-Hydroxypimeloyl-[acp] methyl ester. 3-Ketopimeloyl-[acp] methyl ester + NADPH + H+ <=> 3-Hydroxypimeloyl-[acp] methyl ester + NADP+ (R10120, EC 1.1.1.100). Catalysed by 3-oxoacyl-[acyl-carrier protein] reductase: LU682_003080, LU682_016715, LU682_017930, fabG, LU682_021610.
8. 3-Hydroxypimeloyl-[acp] methyl ester => Enoylpimeloyl-[acp] methyl ester. 3-Hydroxypimeloyl-[acp] methyl ester <=> Enoylpimeloyl-[acp] methyl ester + H2O (R10121, EC 4.2.1.59). Catalysed by 3-hydroxyacyl-[acyl-carrier-protein] dehydratase: fabZ.
9. Enoylpimeloyl-[acp] methyl ester => Pimeloyl-[acyl-carrier protein] methyl ester. Reaction R10122. No gene is listed for this step.
10. Pimeloyl-[acyl-carrier protein] methyl ester => Pimeloyl-[acyl-carrier protein]. Pimeloyl-[acyl-carrier protein] methyl ester + H2O <=> Pimeloyl-[acyl-carrier protein] + Methanol (R09725, EC 3.1.1.85). Catalysed by pimeloyl-[acyl-carrier protein] methyl ester esterase: LU682_001760.

[Tetrahydrofolate biosynthesis, mediated by ribA and trpF, GTP => THF (module M00840, partly present)]
1. GTP => 2,5-Diamino-6-(5-phospho-D-ribosylamino)pyrimidin-4(3H)-one. Reaction R00425 (ribA, ribBA), as in step 1 of module M00125.
2. 2,5-Diamino-6-(5-phospho-D-ribosylamino)pyrimidin-4(3H)-one => Dihydroneopterin phosphate. Reaction R11072. No gene is listed for this step.
3. Dihydroneopterin phosphate => 7,8-Dihydroneopterin. Reaction R04621. No gene is listed for this step.
4. 7,8-Dihydroneopterin => 6-(Hydroxymethyl)-7,8-dihydropterin. 7,8-Dihydroneopterin <=> Glycolaldehyde + 6-(Hydroxymethyl)-7,8-dihydropterin (R03504, EC 4.1.2.25). Catalysed by 7,8-dihydroneopterin aldolase/epimerase/oxygenase: folB (LU682_001970).
5. 6-(Hydroxymethyl)-7,8-dihydropterin => 6-Hydroxymethyl-7,8-dihydropterin diphosphate. ATP + 6-(Hydroxymethyl)-7,8-dihydropterin <=> AMP + 6-Hydroxymethyl-7,8-dihydropterin diphosphate (R03503, EC 2.7.6.3). Catalysed by 2-amino-4-hydroxy-6-hydroxymethyldihydropteridine diphosphokinase: folK (LU682_001975), folK (LU682_025615).
6. From the product of step 4: 6-(Hydroxymethyl)-7,8-dihydropterin => Dihydropteroate. 6-(Hydroxymethyl)-7,8-dihydropterin + 4-Aminobenzoate <=> Dihydropteroate + H2O (R03066, EC 2.5.1.15). Catalysed by dihydropteroate synthase: folP (LU682_025725).
7. From the product of step 5: 6-Hydroxymethyl-7,8-dihydropterin diphosphate => Dihydropteroate. 6-Hydroxymethyl-7,8-dihydropterin diphosphate + 4-Aminobenzoate <=> Diphosphate + Dihydropteroate (R03067, EC 2.5.1.15). Catalysed by dihydropteroate synthase: folP.
8. Dihydropteroate => Dihydrofolate. ATP + Dihydropteroate + L-Glutamate <=> ADP + Orthophosphate + Dihydrofolate (R02237, EC 6.3.2.12, 6.3.2.17). Catalysed by dihydrofolate synthase / folylpolyglutamate synthase: folC (LU682_021045).
9. Dihydrofolate <=> Tetrahydrofolate. Tetrahydrofolate + NAD+ <=> Dihydrofolate + NADH + H+ (R00936, EC 1.5.1.3). Catalysed by dihydrofolate reductase: LU682_027895. Alternatively: Tetrahydrofolate + NADP+ <=> Dihydrofolate + NADPH + H+ (R00939, EC 1.5.1.3). Catalysed by dihydrofolate reductase: LU682_027895.

[Thiamine biosynthesis, prokaryotes, AIR (+ DXP/glycine) => TMP/TPP (module M00895, partly present)]
1. Sulfur-carrier protein => Adenylyl-[sulfur-carrier protein]. Reaction R07459. No gene is listed for this step.
2. Adenylyl-[sulfur-carrier protein] => Thiocarboxy-[sulfur-carrier protein]. [Enzyme]-S-sulfanylcysteine + Adenylyl-[sulfur-carrier protein] + Reduced acceptor <=> AMP + Thiocarboxy-[sulfur-carrier protein] + [Enzyme]-cysteine + Acceptor (R07461, EC 2.8.1.4). Catalysed by tRNA uracil 4-sulfurtransferase: thiI (LU682_027450).
3. New starting compound: Glycine => Iminoglycine. Glycine + Oxygen <=> Iminoglycine + Hydrogen peroxide (R07463, EC 1.4.3.19). Catalysed by glycine oxidase: thiO (LU682_003270).
4. 1-Deoxy-D-xylulose 5-phosphate + Iminoglycine + Thiocarboxy-[sulfur-carrier protein] => 2-[(2R,5Z)-2-Carboxy-4-methylthiazol-5(2H)-ylidene]ethyl phosphate. 1-Deoxy-D-xylulose 5-phosphate + Iminoglycine + Thiocarboxy-[sulfur-carrier protein] <=> 2-[(2R,5Z)-2-Carboxy-4-methylthiazol-5(2H)-ylidene]ethyl phosphate + Sulfur-carrier protein + 2 H2O (R10247, EC 2.8.1.10). Catalysed by thiazole synthase: LU682_027750.
5. 2-[(2R,5Z)-2-Carboxy-4-methylthiazol-5(2H)-ylidene]ethyl phosphate => 2-(2-Carboxy-4-methylthiazol-5-yl)ethyl phosphate. Reaction R09977. No gene is listed for this step.
6. New starting compound: Aminoimidazole ribotide => 4-Amino-2-methyl-5-(phosphooxymethyl)pyrimidine. Aminoimidazole ribotide + S-Adenosyl-L-methionine <=> 4-Amino-2-methyl-5-(phosphooxymethyl)pyrimidine + 5'-Deoxyadenosine + L-Methionine + Formate + CO (R03472, EC 4.1.99.17). Catalysed by phosphomethylpyrimidine synthase: thiC (LU682_026825).
7. 4-Amino-2-methyl-5-(phosphooxymethyl)pyrimidine => 4-Amino-5-hydroxymethyl-2-methylpyrimidine diphosphate. ATP + 4-Amino-2-methyl-5-(phosphooxymethyl)pyrimidine <=> ADP + 4-Amino-5-hydroxymethyl-2-methylpyrimidine diphosphate (R04509, EC 2.7.4.7). Catalysed by hydroxymethylpyrimidine/phosphomethylpyrimidine kinase: LU682_026100.
8. 4-Amino-5-hydroxymethyl-2-methylpyrimidine diphosphate + 2-(2-Carboxy-4-methylthiazol-5-yl)ethyl phosphate => Thiamin monophosphate. 4-Amino-5-hydroxymethyl-2-methylpyrimidine diphosphate + 2-(2-Carboxy-4-methylthiazol-5-yl)ethyl phosphate <=> Thiamin monophosphate + Diphosphate + CO2 (R10712, EC 2.5.1.3). Catalysed by thiamine-phosphate pyrophosphorylase: thiE (LU682_026105).
9. Thiamin monophosphate => Thiamin diphosphate. ATP + Thiamin monophosphate <=> ADP + Thiamin diphosphate (R00617, EC 2.7.4.16). Catalysed by thiamine-monophosphate kinase: thiL (LU682_002650).

[De novo pyrimidine biosynthesis, glutamine (+ PRPP) => UMP (module M00051, partly present)]
1. L-Glutamine => Carbamoyl phosphate. 2 ATP + L-Glutamine + HCO3- + H2O <=> 2 ADP + Orthophosphate + L-Glutamate + Carbamoyl phosphate (R00575, EC 6.3.5.5). Catalysed by carbamoyl-phosphate synthase large subunit: carB (LU682_025755); carbamoyl-phosphate synthase small subunit: carA (LU682_025760).
2. Carbamoyl phosphate => N-Carbamoyl-L-aspartate. Carbamoyl phosphate + L-Aspartate <=> Orthophosphate + N-Carbamoyl-L-aspartate (R01397, EC 2.1.3.2). Catalysed by aspartate carbamoyltransferase catalytic subunit: LU682_027215.
3. N-Carbamoyl-L-aspartate => (S)-Dihydroorotate. (S)-Dihydroorotate + H2O <=> N-Carbamoyl-L-aspartate (R01993, EC 3.5.2.3). Catalysed by dihydroorotase: pyrC (LU682_005745), LU682_027220.
4. (S)-Dihydroorotate => Orotate. (S)-Dihydroorotate + Quinone <=> Orotate + Hydroquinone (R01868, EC 1.3.5.2). Catalysed by dihydroorotate dehydrogenase: LU682_020525.
5. Orotate + 5-Phospho-alpha-D-ribose 1-diphosphate => Orotidine 5'-phosphate. Orotidine 5'-phosphate + Diphosphate <=> Orotate + 5-Phospho-alpha-D-ribose 1-diphosphate (R01870, EC 2.4.2.10). Catalysed by orotate phosphoribosyltransferase: pyrE (LU682_029045).
6. Orotidine 5'-phosphate => UMP. Orotidine 5'-phosphate <=> UMP + CO2 (R00965, EC 4.1.1.23). Catalysed by orotidine-5'-phosphate decarboxylase: pyrF (LU682_021795).

[Pantothenate biosynthesis, valine/L-aspartate => pantothenate (module M00119, partly present)]
1. L-Valine <=> 3-Methyl-2-oxobutanoic acid. L-Valine + 2-Oxoglutarate <=> 3-Methyl-2-oxobutanoic acid + L-Glutamate (R01214, EC 2.6.1.42). Catalysed by branched-chain amino acid aminotransferase: LU682_012460.
2. 3-Methyl-2-oxobutanoic acid => 2-Dehydropantoate. 5,10-Methylenetetrahydrofolate + 3-Methyl-2-oxobutanoic acid + H2O <=> Tetrahydrofolate + 2-Dehydropantoate (R01226, EC 2.1.2.11). Catalysed by 3-methyl-2-oxobutanoate hydroxymethyltransferase: panB (LU682_025620).
3. 2-Dehydropantoate => (R)-Pantoate. (R)-Pantoate + NADP+ <=> 2-Dehydropantoate + NADPH + H+ (R02472, EC 1.1.1.169). Catalysed by 2-dehydropantoate 2-reductase: LU682_015740, LU682_019350, LU682_024630.
4. New starting compound: L-Aspartate => beta-Alanine. Reaction R00489. No gene is listed for this step.
5. (R)-Pantoate + beta-Alanine => Pantothenate. ATP + (R)-Pantoate + beta-Alanine <=> AMP + Diphosphate + Pantothenate (R02473, EC 6.3.2.1). Catalysed by pantoate--beta-alanine ligase: panC (LU682_025625).

[C1-unit interconversion, prokaryotes (module M00140, partly present)]
1. Tetrahydrofolate => 5,10-Methylenetetrahydrofolate. 5,10-Methylenetetrahydrofolate + Glycine + H2O <=> Tetrahydrofolate + L-Serine (R00945, EC 2.1.2.1). Catalysed by glycine hydroxymethyltransferase: LU682_001535, glyA (LU682_003630).
2. 5,10-Methylenetetrahydrofolate <=> 5,10-Methenyltetrahydrofolate. 5,10-Methylenetetrahydrofolate + NADP+ <=> 5,10-Methenyltetrahydrofolate + NADPH (R01220, EC 1.5.1.5). Catalysed by methylenetetrahydrofolate dehydrogenase (NADP+) / methenyltetrahydrofolate cyclohydrolase: folD (LU682_013605), folD (LU682_019510).
3. 5,10-Methenyltetrahydrofolate <=> 10-Formyltetrahydrofolate. 5,10-Methenyltetrahydrofolate + H2O <=> 10-Formyltetrahydrofolate + H+ (R01655, EC 3.5.4.9). Catalysed by methylenetetrahydrofolate dehydrogenase (NADP+) / methenyltetrahydrofolate cyclohydrolase: folD.
4. 10-Formyltetrahydrofolate => Tetrahydrofolate. Reaction R00943. No gene is listed for this step.

[Further reactions]
* Demethylmenaquinol => Menaquinol. Demethylmenaquinol + S-Adenosyl-L-methionine <=> Menaquinol + S-Adenosyl-L-homocysteine (R09736, EC 2.1.1.163). Catalysed by demethylmenaquinone methyltransferase / 2-methoxy-6-polyprenyl-1,4-benzoquinol methylase: ubiE.
* Coproporphyrin III => Fe-coproporphyrin III. Fe-coproporphyrin III + 2 H+ <=> Coproporphyrin III + Fe2+ (R11329, EC 4.99.1.9). Catalysed by protoporphyrin/coproporphyrin ferrochelatase: hemH.
* D-Glucose 1-phosphate => UDP-glucose. UTP + D-Glucose 1-phosphate <=> Diphosphate + UDP-glucose (R00289, EC 2.7.7.9). Catalysed by UTP--glucose-1-phosphate uridylyltransferase: galU (LU682_011065).
* UDP-glucose => UDP-glucuronate. UDP-glucose + H2O + 2 NAD+ <=> UDP-glucuronate + 2 NADH + 2 H+ (R00286, EC 1.1.1.22). Catalysed by UDPglucose 6-dehydrogenase: LU682_016015.
* 3-Aminopropanal => beta-Alanine. 3-Aminopropanal + NAD+ + H2O <=> beta-Alanine + NADH + H+ (R00904, EC 1.2.1.3). Catalysed by aldehyde dehydrogenase (NAD+): LU682_013865.
* 8-Amino-7-(carboxyamino)nonanoate => Dethiobiotin. 8-Amino-7-(carboxyamino)nonanoate + ATP <=> Dethiobiotin + ADP + Orthophosphate (R12934, EC 6.3.3.3). Catalysed by dethiobiotin synthetase: bioD.
* Chorismate => 4-Amino-4-deoxychorismate. Chorismate + L-Glutamine <=> 4-Amino-4-deoxychorismate + L-Glutamate (R01716, EC 2.6.1.85). Catalysed by para-aminobenzoate synthetase component I: pabB (LU682_019330).
* 4-Amino-4-deoxychorismate => 4-Aminobenzoate. 4-Amino-4-deoxychorismate <=> 4-Aminobenzoate + Pyruvate (R05553, EC 4.1.3.38). Catalysed by 4-amino-4-deoxychorismate lyase: pabC (LU682_021245).
* Phylloquinone => Phylloquinol. Phylloquinone + NADH + H+ <=> Phylloquinol + NAD+ (R03816, EC 1.6.5.2). Catalysed by NAD(P)H dehydrogenase (quinone): LU682_011590, LU682_016685; NAD(P)H dehydrogenase (quinone): wrbA (LU682_022945).
* Heme => Heme O. Heme + H2O + trans,trans-Farnesyl diphosphate <=> Heme O + Diphosphate (R07411, EC 2.5.1.141). Catalysed by heme o synthase: cyoE (LU682_000335), cyoE (LU682_004385).
* Heme O => Heme A. Heme O + H2O + 2 Acceptor <=> Heme A + 2 Reduced acceptor (R07412, EC 1.17.99.9). Catalysed by heme a synthase: LU682_000330.
* GTP => 7,8-Dihydroneopterin 3'-triphosphate. GTP + H2O <=> 7,8-Dihydroneopterin 3'-triphosphate + Formate (R00424, EC 3.5.4.16). Catalysed by GTP cyclohydrolase IA: folE (LU682_018065), folE (LU682_021755); GTP cyclohydrolase IB: folE2 (LU682_013400).
* 7,8-Dihydroneopterin 3'-triphosphate => 6-Pyruvoyltetrahydropterin. 7,8-Dihydroneopterin 3'-triphosphate <=> 6-Pyruvoyltetrahydropterin + Triphosphate (R04286, EC 4.2.3.12). Catalysed by 6-pyruvoyltetrahydropterin/6-carboxytetrahydropterin synthase: queD (LU682_019270).
* 4-Methyl-5-(2-phosphooxyethyl)thiazole + 4-Amino-5-hydroxymethyl-2-methylpyrimidine diphosphate => Thiamin monophosphate. 4-Amino-5-hydroxymethyl-2-methylpyrimidine diphosphate + 4-Methyl-5-(2-phosphooxyethyl)thiazole <=> Diphosphate + Thiamin monophosphate (R03223, EC 2.5.1.3). Catalysed by thiamine-phosphate pyrophosphorylase: thiE.
* Menaquinone => Menaquinol. Menaquinone + H+ + NADH <=> Menaquinol + NAD+ (R02964, EC 1.6.5.2). Catalysed by NAD(P)H dehydrogenase (quinone): LU682_011590, LU682_016685; NAD(P)H dehydrogenase (quinone): wrbA.
* NAD+ => NADP+. ATP + NAD+ <=> ADP + NADP+ (R00104, EC 2.7.1.23). Catalysed by NAD+ kinase: LU682_020950.
* Dihydrofolate <=> Folate. Dihydrofolate + NAD+ <=> Folate + NADH + H+ (R02235, EC 1.5.1.3). Catalysed by dihydrofolate reductase: LU682_027895.
* Folate => Tetrahydrofolate. Tetrahydrofolate + 2 NAD+ <=> Folate + 2 NADH + 2 H+ (R00937, EC 1.5.1.3). Catalysed by dihydrofolate reductase: LU682_027895.
* Tetrahydrofolate <=> THF-L-glutamate. ATP + Tetrahydrofolate + L-Glutamate <=> ADP + Orthophosphate + THF-L-glutamate (R00942, EC 6.3.2.17). Catalysed by dihydrofolate synthase / folylpolyglutamate synthase: folC.
* Folate => Tetrahydrofolate. Tetrahydrofolate + 2 NADP+ <=> Folate + 2 NADPH + 2 H+ (R00940, EC 1.5.1.3). Catalysed by dihydrofolate reductase: LU682_027895.
* Dihydrofolate <=> Folate. Dihydrofolate + NADP+ <=> Folate + NADPH + H+ (R02236, EC 1.5.1.3). Catalysed by dihydrofolate reductase: LU682_027895.
* Thiamine => 5-(2-Hydroxyethyl)-4-methylthiazole + 4-Amino-5-hydroxymethyl-2-methylpyrimidine. Thiamine + H2O <=> 4-Amino-5-hydroxymethyl-2-methylpyrimidine + 5-(2-Hydroxyethyl)-4-methylthiazole + H+ (R02133, EC 3.5.99.2). Catalysed by thiaminase (transcriptional activator TenA): tenA (LU682_014595).
* 4-Amino-5-hydroxymethyl-2-methylpyrimidine => 4-Amino-2-methyl-5-(phosphooxymethyl)pyrimidine. ATP + 4-Amino-5-hydroxymethyl-2-methylpyrimidine <=> ADP + 4-Amino-2-methyl-5-(phosphooxymethyl)pyrimidine (R03471, EC 2.7.1.49). Catalysed by hydroxymethylpyrimidine/phosphomethylpyrimidine kinase: LU682_026100.
* Enzyme N6-(dihydrolipoyl)lysine <=> Enzyme N6-(lipoyl)lysine. Enzyme N6-(dihydrolipoyl)lysine + NAD+ <=> Enzyme N6-(lipoyl)lysine + NADH + H+ (R07618, EC 1.8.1.4). Catalysed by dihydrolipoyl dehydrogenase: lpdA (LU682_007985), lpdA (LU682_009175), lpdA (LU682_029415).
* Pyridoxal <=> Pyridoxal phosphate. ATP + Pyridoxal <=> ADP + Pyridoxal phosphate (R00174, EC 2.7.1.35). Catalysed by pyridoxine kinase: pdxY (LU682_029370).
* L-Methionine => S-Adenosyl-L-methionine. Orthophosphate + Diphosphate + S-Adenosyl-L-methionine <=> ATP + L-Methionine + H2O (R00177, EC 2.5.1.6). Catalysed by S-adenosylmethionine synthetase: metK (LU682_027060).
* Nicotinate => Nicotinate D-ribonucleotide. Nicotinate D-ribonucleotide + Diphosphate + ADP + Orthophosphate <=> Nicotinate + 5-Phospho-alpha-D-ribose 1-diphosphate + ATP + H2O + H+ (R01724, EC 6.3.4.21). Catalysed by nicotinate phosphoribosyltransferase: pncB (LU682_026545).
* Cob(I)alamin => Cobamide coenzyme. ATP + Cob(I)alamin <=> Triphosphate + Cobamide coenzyme (R01492, EC 2.5.1.17). Catalysed by cob(I)alamin adenosyltransferase: LU682_024640; cob(I)alamin adenosyltransferase: cobO.
* Pyridoxine <=> Pyridoxine phosphate. ATP + Pyridoxine <=> ADP + Pyridoxine phosphate (R01909, EC 2.7.1.35). Catalysed by pyridoxine kinase: pdxY.
* 3-(4-Hydroxyphenyl)pyruvate => Homogentisate. 3-(4-Hydroxyphenyl)pyruvate + Oxygen <=> Homogentisate + CO2 (R02521, EC 1.13.11.27). Catalysed by 4-hydroxyphenylpyruvate dioxygenase: hppD (LU682_012850).
* L-Cysteine => [Enzyme]-S-sulfanylcysteine. [Enzyme]-cysteine + L-Cysteine <=> [Enzyme]-S-sulfanylcysteine + L-Alanine (R07460, EC 2.8.1.7). Catalysed by cysteine desulfurase: LU682_004530, LU682_018805.
* Reduced FMN => Dimethylbenzimidazole. Reduced FMN + Oxygen <=> Dimethylbenzimidazole + D-Erythrose 4-phosphate + H2O (R09083, EC 1.13.11.79). Catalysed by 5,6-dimethylbenzimidazole synthase: bluB (LU682_022800).
* 7,8-Dihydrobiopterin => Tetrahydrobiopterin. Tetrahydrobiopterin + NADP+ <=> 7,8-Dihydrobiopterin + NADPH + H+ (R11765, EC 1.5.1.3). Catalysed by dihydrofolate reductase: LU682_027895.
* THF-polyglutamate <=> THF-polyglutamate. ATP + THF-polyglutamate(n) + L-Glutamate <=> ADP + Orthophosphate + THF-polyglutamate(n+1) (R04241, EC 6.3.2.17). Catalysed by dihydrofolate synthase / folylpolyglutamate synthase: folC.

[Modules complete in this genome]
* Riboflavin biosynthesis, plants and bacteria, GTP => riboflavin/FMN/FAD (M00125)
* Adenine ribonucleotide biosynthesis, IMP => ADP,ATP (M00049)
* Pyrimidine ribonucleotide biosynthesis, UMP => UDP/UTP,CDP/CTP (M00052)
* NAD biosynthesis, aspartate => quinolinate => NAD (M00115)
* Ubiquinone biosynthesis, prokaryotes, chorismate (+ polyprenyl-PP) => ubiquinol (M00117)
* Glutathione biosynthesis, glutamate => glutathione (M00118)
* Coenzyme A biosynthesis, pantothenate => CoA (M00120)
* Heme biosynthesis, plants and bacteria, glutamate => heme (M00121)
* Cobalamin biosynthesis, cobyrinate a,c-diamide => cobalamin (M00122)
* Biotin biosynthesis, pimeloyl-ACP/CoA => biotin (M00123)
* Pyridoxal phosphate biosynthesis, erythrose-4P => pyridoxal-P (M00124)
* Siroheme biosynthesis, glutamyl-tRNA => siroheme (M00846)
* Lipoic acid biosynthesis, plants and bacteria, octanoyl-ACP => dihydrolipoyl-E2/H (M00881)
* Molybdenum cofactor biosynthesis, GTP => molybdenum cofactor (M00880)
